Ubiquinone and other terpenoid-quinone biosynthesis in Lactobacillus reuteri lpuph
Subsystem of AGORA2 Lactobacillus reuteri lpuph, a genome-scale metabolic model of Lactobacillus reuteri lpuph, version 2.01. It holds 19 reactions and 7 genes.
Reactions are grouped by the subsystem they have in other AGORA2 strains.

1. oxidoreductase (2OMMBOX), EC 1.14.13.-
   2-Octaprenyl-3-methyl-6-methoxy-1,4-benzoquinone + NADPH + O2 → H2O + NADP+ + 2-Octaprenyl-3-methyl-5-hydroxy-6-methoxy-1,4-benzoquinone  (cytoplasm)

2. 3-demethylubiquinone-9 3-o-methyltransferase (DMQMT2), EC 2.1.1.64
   S-Adenosyl-L-methionine + 2-Octaprenyl-3-methyl-5-hydroxy-6-methoxy-1,4-benzoquinone ⇌ S-Adenosyl-L-homocysteine + Ubiquinone-8  (cytoplasm)

3. S-adenosylmethione:2-demthylmenaquinone methyltransferase (menaquinone 7), reversed (AMMQT7rev), EC 2.1.1.163
   S-Adenosyl-L-homocysteine + H+ + Menaquinone 7 → 2-Demethylmenaquinone 7 + S-Adenosyl-L-methionine  (cytoplasm)

4. 1,4-dihydroxy-2-naphthoate polyprenyltransferase (DHNAOT7), EC 2.5.1.74
   2-Demethylmenaquinone 7 + CO2 + NADH + Diphosphate → 1,4-Dihydroxy-2-naphthoate + all-trans-Heptaprenyl diphosphate + NAD+  (cytoplasm)

5. 1,4-dihydroxy-2-naphthoate octaprenyltransferase (DHNAOT)
   1,4-Dihydroxy-2-naphthoate + all-trans-Octaprenyl diphosphate → 2-Demethylmenaquinone 8 + CO2 + H+ + Diphosphate  (cytoplasm)
   Genes: 863368.3.1340.peg

6. S-adenosylmethione:2-demthylmenaquinone methyltransferase (menaquinone 8) (AMMQT8r)
   2-Demethylmenaquinone 8 + S-Adenosyl-L-methionine ⇌ S-Adenosyl-L-homocysteine + H+ + Menaquinone 8  (cytoplasm)
   Genes: 863368.3.1339.peg

7. 2-octaprenyl-6-hydroxyphenol methylase (OHPHM), EC 2.1.1.222, 2.1.1.64
   2-Octaprenyl-6-hydroxyphenol + S-Adenosyl-L-methionine → 2-Octaprenyl-6-methoxyphenol + S-Adenosyl-L-homocysteine + H+  (cytoplasm)

8. rxn03396 (R04989)
   2-Octaprenyl-6-methoxyphenol + NADPH + O2 → 2-Octaprenyl-6-methoxy-1,4-benzoquinone + H2O + H+ + NADP+  (cytoplasm)

9. Hydroxybenzoate octaprenyltransferase (HBZOPT), EC 2.5.1.39
   4-hydroxybenzoate + all-trans-Octaprenyl diphosphate → 3-Octaprenyl-4-hydroxybenzoate + Diphosphate  (cytoplasm)

10. Octaprenyl-hydroxybenzoate decarboxylase (OPHBDC), EC 4.1.1.-
   3-Octaprenyl-4-hydroxybenzoate + H+ → 2-Octaprenylphenol + CO2  (cytoplasm)

11. 2-Octaprenylphenol hydroxylase (anaerobic) (OPHHX3)
   2-Octaprenylphenol + 2 ATP + 3 H2O + NAD+ → 2-Octaprenyl-6-hydroxyphenol + 2 ADP + 3 H+ + NADH + 2 phosphate  (cytoplasm)

12. 4-hydroxybenzoate:pyruvate ligase, reversible (4HPL)
   4-hydroxybenzoate + Pyruvate ⇌ chorismate  (cytoplasm)

13. Isochorismate Synthase (ICHORSi)
   chorismate → Isochorismate  (cytoplasm)

14. 2-succinyl-6-hydroxy-2,4-cyclohexadiene-1-carboxylate synthase (SHCHCS), EC 4.2.99.20
   Isochorismate + Succinic semialdehyde → 2-Succinyl-6-hydroxy-2,4-cyclohexadiene-1-carboxylate + Pyruvate  (cytoplasm)

15. O-succinylbenzoate-CoA synthase (SUCBZS), EC 4.2.1.-
   2-Succinyl-6-hydroxy-2,4-cyclohexadiene-1-carboxylate → H2O + o-Succinylbenzoate  (cytoplasm)
   Genes: 863368.3.1247.peg

16. o-succinylbenzoate-CoA ligase (SUCBZL), EC 6.2.1.26
   ATP + CoA + o-Succinylbenzoate → AMP + Diphosphate + O-Succinylbenzoyl-CoA  (cytoplasm)
   Genes: 863368.3.812.peg

17. 1,4-dihydroxy-2-naphthoyl-CoA synthase (DHNAS)
   H+ + O-Succinylbenzoyl-CoA → 1,4-Dihydroxy-2-naphthoyl-CoA + H2O  (cytoplasm)
   Genes: ECQ_RS0104310

18. 1,4-dihydroxy-2-naphthoyl-CoA hydrolase (NCOAH)
   1,4-Dihydroxy-2-naphthoyl-CoA + H2O → CoA + 1,4-Dihydroxy-2-naphthoate + H+  (cytoplasm)
   Genes: 863368.3.814.peg

19. naphthoate synthase (NPHS), EC 4.1.3.36
   O-Succinylbenzoyl-CoA → CoA + 1,4-Dihydroxy-2-naphthoate  (cytoplasm)
   Genes: 863368.3.813.peg